One subsystem of AGORA2 Staphylococcus aureus subsp aureus CIG1769, a genome-scale metabolic model of Staphylococcus aureus subsp aureus CIG1769, version 2.01: 4 reactions and 5 genes.

1. 8-amino-7-oxononanoate synthase, EC 2.3.1.47
   L-alanine + H+ + Pimeloyl-CoA <-> 8-Amino-7-oxononanoate + CO2 + CoA  (cytosol)

2. adenosylmethionine-8-amino-7-oxononanoate transaminase, EC 2.6.1.62
   8-Amino-7-oxononanoate + S-Adenosyl-L-methionine <-> S-Adenosyl-4-methylthio-2-oxobutanoate + 7,8-Diaminononanoate  (cytosol)
   Genes: 931440.3.392.peg

3. biotin-carboxyl-carrier-protein:carbon-dioxide ligase (ADP-forming)
   Holocarboxylase (biotin covalent bound to Lys residue of apoC) + ATP + Bicarbonate -> ADP + Carboxybiotin-carboxyl-carrier protein + H+ + phosphate  (cytosol)
   Genes: DH39_RS14125 and DH39_RS14460 and unknown gene and DH39_RS14455

4. Biotin synthase, EC 2.8.1.6
   S-Adenosyl-L-methionine + Dethiobiotin + Sulfur -> Biotin + 5-Deoxyadenosine + H+ + L-methionine  (cytosol)
   Genes: 931440.3.391.peg

Genes: 931440.3.392.peg, DH39_RS14125, DH39_RS14460, DH39_RS14455, 931440.3.391.peg

Subsystem: Biotin metabolism